Lipids in an organism or community that the file does not name
Subsystem of lane122s000601_bin.1.o (franciscozorrilla/soil_auxo), a genome-scale metabolic model of an organism or community that the file does not name. It holds 10 reactions and 8 genes.
The model file names no subsystems; reactions are grouped by the subsystem or pathway that their identifiers have in BiGG, VMH, KEGG or MetaCyc, so a group may be only a fragment of its pathway.

reaction | equation | compartment | EC | gene rule | PMID
ACACT5r_1: Acetyl CoA C acyltransferase  decanoyl CoA | Acetyl-CoA + Decanoyl CoA <=> 3-Oxododecanoyl-CoA + CoA | cytosol | 2.3.1.16 | - | -
ACACT6r_1: Acetyl CoA C acyltransferase  dodecanoyl CoA | Acetyl-CoA + Dodecanoyl CoA n C120CoA <=> 3-Oxotetradecanoyl-CoA + CoA | cytosol | - | - | -
ACOAD20: Acyl CoA dehydrogenase  2 methylbutnoyl CoA | 2 2-Methylbutanoyl-CoA + O2 => 2 Trans-2-Methylbut-2-enoyl-CoA + 2 H2O | cytosol | 1.3.99.2 | k141_451777_flag_1_multi_3_0000_len_2371_1 or k141_472632_flag_1_multi_3_0000_len_2273_2 | -
ACOAD4_1: Acyl CoA dehydrogenase  decanoyl CoA | Decanoyl CoA + NAD+ <=> Trans-Dec-2-enoyl-CoA + H+ + NADH | cytosol | 1.3.99.3 | k141_25528_flag_1_multi_4_0000_len_2516_3 or k141_451777_flag_1_multi_3_0000_len_2371_1 | -
ACOAD5_1: Acyl CoA dehydrogenase  dodecanoyl CoA | Dodecanoyl CoA n C120CoA + NAD+ <=> H+ + NADH + Trans Dodec 2 enoyl CoA | cytosol | - | k141_25528_flag_1_multi_4_0000_len_2516_3 or k141_451777_flag_1_multi_3_0000_len_2371_1 | -
ECOAH5_1: 3 hydroxyacyl CoA dehydratase  3 hydroxydodecanoyl CoA | (S)-3-Hydroxydodecanoyl-CoA <=> H2O + Trans Dodec 2 enoyl CoA | cytosol | 4.2.1.17, 4.2.1.74 | - | -
ACOAD7: Acyl-CoA dehydrogenase (hexadecanoyl-CoA) | NAD+ + Palmitoyl-CoA (n-C16:0CoA) <=> H+ + Trans-Hexadec-2-enoyl-CoA + NADH | cytosol | - | k141_25528_flag_1_multi_4_0000_len_2516_3 or k141_451777_flag_1_multi_3_0000_len_2371_1 | -
HACD1_1: 3 hydroxyacyl CoA dehydrogenase  acetoacetyl CoA | Acetoacetyl-CoA + H+ + NADH <=> S 3 Hydroxybutyryl CoA + NAD+ | cytosol | 1.1.1.35 | k141_31654_flag_1_multi_4_0000_len_2260_2 | -
ECOAH1_1: 3 hydroxyacyl CoA dehydratase  3 hydroxybutanoyl CoA | S 3 Hydroxybutyryl CoA <=> Crotonoyl-CoA + H2O | cytosol | 4.2.1.150, 4.2.1.17, 4.2.1.55 | - | -
KAS2: B-ketoacyl synthetase (n-C14:0) | Acetyl-CoA + 17 H+ + 6 Malonyl CoA + 12 NADPH => 6 CO2 + 7 CoA + 5 H2O + 12 NADP+ + Tetradecanoate (n-C14:0) | cytosol | 2.3.1.41 | (k141_574282_flag_1_multi_4_0000_len_5380_7 and k141_574282_flag_1_multi_4_0000_len_5380_8 and k141_57713_flag_1_multi_4_0000_len_5557_6) or (k141_574282_flag_1_multi_4_0000_len_5380_7 and k141_574282_flag_1_multi_4_0000_len_5380_8 and k141_585441_flag_1_multi_2_0000_len_2339_3) | -